One subsystem of Generic genome-scale metabolic model of Homo sapiens (saracardoso/Metabolic_Models), a genome-scale metabolic model of Homo sapiens: 30 reactions and 13 genes.

- H2O + heparan sulfate proteoglycan -> [protein]-L-serine + heparan sulfate, free chain in the lysosome. HMR_7225 (EC 3.2.1.166), encoded by HPSE2 or HPSE.
- H2O + heparan sulfate, free chain -> H+ + heparan sulfate, degradation product 1 + sulfate in the lysosome. HMR_7226 (EC 3.1.6.14), encoded by GNS.
- H2O + heparan sulfate, degradation product 1 -> H+ + heparan sulfate, degradation product 2 + sulfate in the lysosome. HMR_7227 (EC 3.10.1.1), encoded by SGSH.
- acetyl-CoA [cytosol] + heparan sulfate, degradation product 2 [lysosome] -> CoA [cytosol] + H+ [lysosome] + heparan sulfate, degradation product 3 [lysosome]. HMR_7228 (EC 2.3.1.78), encoded by HGSNAT.
- H2O + heparan sulfate, degradation product 3 -> heparan sulfate, degradation product 4 + N-acetylglucosamine in the lysosome. HMR_7229 (EC 3.2.1.50), encoded by NAGLU.
- H2O + heparan sulfate, degradation product 4 -> heparan sulfate, degradation product 5 + L-iduronic acid in the lysosome. HMR_7230 (EC 3.2.1.76), encoded by IDUA.
- H2O + heparan sulfate, degradation product 5 -> H+ + heparan sulfate, degradation product 6 + sulfate in the lysosome. HMR_7231 (EC 3.1.6.14), encoded by GNS.
- H2O + heparan sulfate, degradation product 6 -> H+ + heparan sulfate, degradation product 7 + sulfate in the lysosome. HMR_7232 (EC 3.10.1.1), encoded by SGSH.
- acetyl-CoA [cytosol] + heparan sulfate, degradation product 7 [lysosome] -> CoA [cytosol] + H+ [lysosome] + heparan sulfate, degradation product 8 [lysosome]. HMR_7233 (EC 2.3.1.78), encoded by HGSNAT.
- H2O + heparan sulfate, degradation product 8 -> heparan sulfate, degradation product 9 + N-acetylglucosamine in the lysosome. HMR_7234 (EC 3.2.1.50), encoded by NAGLU.
- H2O + heparan sulfate, degradation product 9 -> glucuronate + heparan sulfate, degradation product 10 in the lysosome. HMR_7235 (EC 3.2.1.31), encoded by KL or GUSB.
- H2O + heparan sulfate, degradation product 10 -> H+ + heparan sulfate, degradation product 11 + sulfate in the lysosome. HMR_7236, no gene assigned.
- H2O + heparan sulfate, degradation product 11 -> H+ + heparan sulfate, degradation product 12 + sulfate in the lysosome. HMR_7237 (EC 3.1.6.14), encoded by GNS.
- H2O + heparan sulfate, degradation product 12 -> H+ + heparan sulfate, degradation product 13 + sulfate in the lysosome. HMR_7238 (EC 3.10.1.1), encoded by SGSH.
- acetyl-CoA [cytosol] + heparan sulfate, degradation product 13 [lysosome] -> CoA [cytosol] + H+ [lysosome] + heparan sulfate, degradation product 14 [lysosome]. HMR_7239 (EC 2.3.1.78), encoded by HGSNAT.
- H2O + heparan sulfate, degradation product 14 -> heparan sulfate, degradation product 15 + N-acetylglucosamine in the lysosome. HMR_7240 (EC 3.2.1.50), encoded by NAGLU.
- H2O + heparan sulfate, degradation product 15 -> H+ + heparan sulfate, degradation product 16 + sulfate in the lysosome. HMR_7241 (EC 3.1.6.13), encoded by IDS.
- H2O + heparan sulfate, degradation product 16 -> heparan sulfate, degradation product 17 + L-iduronic acid in the lysosome. HMR_7242 (EC 3.2.1.76), encoded by IDUA.
- H2O + heparan sulfate, degradation product 17 -> H+ + heparan sulfate, degradation product 18 + sulfate in the lysosome. HMR_7243, no gene assigned.
- H2O + heparan sulfate, degradation product 18 -> H+ + heparan sulfate, degradation product 19 + sulfate in the lysosome. HMR_7244 (EC 3.10.1.1), encoded by SGSH.
- acetyl-CoA [cytosol] + heparan sulfate, degradation product 19 [lysosome] -> CoA [cytosol] + H+ [lysosome] + heparan sulfate, degradation product 20 [lysosome]. HMR_7245 (EC 2.3.1.78), encoded by HGSNAT.
- H2O + heparan sulfate, degradation product 20 -> heparan sulfate, degradation product 21 + N-acetylglucosamine in the lysosome. HMR_7246 (EC 3.2.1.50), encoded by NAGLU.
- H2O + heparan sulfate, degradation product 21 -> H+ + heparan sulfate, degradation product 22 + sulfate in the lysosome. HMR_7247 (EC 3.1.6.13), encoded by IDS.
- H2O + heparan sulfate, degradation product 22 -> heparan sulfate, degradation product 23 + L-iduronic acid in the lysosome. HMR_7248 (EC 3.2.1.76), encoded by IDUA.
- H2O + heparan sulfate, degradation product 23 -> H+ + heparan sulfate, degradation product 24 + sulfate in the lysosome. HMR_7249, no gene assigned.
- H2O + heparan sulfate, degradation product 24 -> heparan sulfate, degradation product 25 + N-acetylglucosamine in the lysosome. HMR_7250 (EC 3.2.1.50), encoded by NAGLU.
- 3 H2O + heparan sulfate, degradation product 25 -> D-xylose + 2 galactose + glucuronate in the lysosome. HMR_7251, no gene assigned.
- H2O + hyaluronate -> glucuronate + hyaluronan degradation product 1 in the lysosome. HMR_7571 (EC 3.2.1.31), encoded by KL or GUSB.
- H2O + hyaluronan degradation product 1 -> hyaluronan biosynthesis, precursor 1 + N-acetylglucosamine in the lysosome. HMR_7572 (EC 3.2.1.52), encoded by HEXB or HEXD or HEXA.
- 2 H2O + hyaluronan biosynthesis, precursor 1 -> glucuronate + N-acetylglucosamine in the lysosome. HMR_7573, encoded by GUSB.

Genes: HPSE2, HPSE, GNS, SGSH, HGSNAT, NAGLU, IDUA, KL, GUSB, IDS, HEXB, HEXD, HEXA

Subsystem: Heparan sulfate degradation